One subsystem of Path2Models BMID000000142534, a genome-scale metabolic model of Enterobacter cloacae subsp. dissolvens SDM: 32 reactions and 21 genes.
The model assigns no subsystems; reactions are grouped by the KEGG pathway of their KEGG reaction, so a group may be only a fragment of its pathway. Arrows are two-way because the pipeline did not curate directions.

1. L-serine hydro-lyase [adding 1-C-(indol-3-yl)glycerol 3-phosphate; L-tryptophan and glyceraldehyde-3-phosphate-forming], EC 4.2.1.20
   H2O + D-glyceraldehyde 3-phosphate + L-tryptophan zwitterion <=> L-serine + (1S,2R)-1-C-(indol-3-yl)glycerol 3-phosphate(2-)  (intracellular)
   Genes: A3UG_12885 or A3UG_12890

2. (1S,2R)-1-C-(indol-3-yl)glycerol 3-phosphate D-glyceraldehyde-3-phosphate-lyase, EC 4.1.2.8, 4.2.1.20
   indole + D-glyceraldehyde 3-phosphate <=> (1S,2R)-1-C-(indol-3-yl)glycerol 3-phosphate(2-)  (intracellular)
   Genes: A3UG_12890

3. 1-(2-Carboxyphenylamino)-1-deoxy-D-ribulose-5-phosphate carboxy-lyase(cyclizing), EC 4.1.1.48
   H(+) + 1-(2-carboxylatophenylamino)-1-deoxy-D-ribulose 5-phosphate(3-) <=> CO(2) + H2O + (1S,2R)-1-C-(indol-3-yl)glycerol 3-phosphate(2-)  (intracellular)
   Genes: A3UG_12880

4. prephenate hydro-lyase (decarboxylating; phenylpyruvate-forming), EC 1.3.1.12, 4.2.1.51, 4.2.1.91
   H(+) + prephenate <=> CO(2) + H2O + keto-phenylpyruvate  (intracellular)
   Genes: A3UG_17210

5. L-arogenate hydro-lyase (decarboxylating; L-phenylalanine-forming), EC 4.2.1.51, 4.2.1.91
   H(+) + L-arogenate(1-) <=> CO(2) + H2O + L-phenylalanine  (intracellular)
   Genes: A3UG_17210

6. Prephenate:NAD+ oxidoreductase(decarboxylating), EC 1.3.1.12, 1.3.1.43, 1.3.1.52
   prephenate + NAD(+) <=> NADH(2-) + CO(2) + 3-(4-hydroxyphenyl)pyruvate  (intracellular)
   Genes: A3UG_17220

7. L-tyrosine:2-oxoglutarate aminotransferase, EC 2.6.1.1, 2.6.1.5, 2.6.1.57, 2.6.1.9
   2-oxoglutarate + L-tyrosine zwitterion <=> 3-(4-hydroxyphenyl)pyruvate + L-glutamate  (intracellular)
   Genes: A3UG_15035 or A3UG_01535

8. Prephenate:NADP+ oxidoreductase(decarboxylating), EC 1.3.1.13, 1.3.1.43
   CO(2) + 3-(4-hydroxyphenyl)pyruvate + NADPH <=> NADP(+) + prephenate  (intracellular)
   Genes: A3UG_17220

9. Shikimate:NADP+ 3-oxidoreductase, EC 1.1.1.25, 1.1.1.282
   H(+) + NADPH + 3-Dehydroshikimate <=> NADP(+) + shikimate  (intracellular)
   Genes: A3UG_20675 or A3UG_10890

10. ATP:shikimate 3-phosphotransferase, EC 2.7.1.71
   H(+) + 3-phosphoshikimate + ADP <=> ATP + shikimate  (intracellular)
   Genes: A3UG_04850 or A3UG_21125

11. Shikimate:pyrroloquinoline-quinone 3-oxidoreductase, EC 1.1.5.8, 1.1.99.25
   3-Dehydroshikimate + pyrroloquinoline quinol(3-) <=> pyrroloquinoline quinone + shikimate  (intracellular)
   Genes: A3UG_10890 or A3UG_20675

12. Quinate:pyrroloquinoline-quinone 3-oxidoreductase, EC 1.1.5.8, 1.1.99.25
   (-)-quinate + pyrroloquinoline quinone <=> (-)-3-dehydroquinate + pyrroloquinoline quinol(3-)  (intracellular)
   Genes: A3UG_10890

13. 3-Dehydroquinate hydro-lyase, EC 4.2.1.10
   H2O + 3-Dehydroshikimate <=> (-)-3-dehydroquinate  (intracellular)
   Genes: A3UG_20575

14. 2-Dehydro-3-deoxy-D-arabino-heptonate 7-phosphate phosphate-lyase (cyclyzing), EC 4.2.3.4, 4.6.1.3
   (-)-3-dehydroquinate + phosphate <=> 7-phospho-2-dehydro-3-deoxy-D-arabino-heptonate  (intracellular)
   Genes: A3UG_21120

15. Phosphoenolpyruvate:D-erythrose-4-phosphate C-(1-carboxyvinyl)transferase (phosphate hydrolysing, 2-carboxy-2-oxoethyl-forming), EC 2.5.1.54, 4.1.2.15
   H2O + D-erythrose 4-phosphate(2-) + phosphoenolpyruvate <=> 7-phospho-2-dehydro-3-deoxy-D-arabino-heptonate + phosphate  (intracellular)
   Genes: A3UG_06610 or A3UG_09285 or A3UG_17225

16. shikimate:NAD+ 3-oxidoreductase, EC 1.1.1.-, 1.1.1.25, 1.1.1.282
   H(+) + NADH(2-) + 3-Dehydroshikimate <=> shikimate + NAD(+)  (intracellular)
   Genes: A3UG_10890 or A3UG_20675

17. L-phenylalanine:NAD+ oxidoreductase (deaminating), EC 1.4.1.20, 1.4.1.9
   H2O + NAD(+) + L-phenylalanine <=> H(+) + NADH(2-) + NH4(+) + keto-phenylpyruvate  (intracellular)
   Genes: A3UG_01535 or A3UG_15035

18. chorismate pyruvate-lyase (amino-accepting; anthranilate-forming), EC 4.1.3.27
   H(+) + anthranilate + H2O + pyruvate <=> NH4(+) + chorismate(2-)  (intracellular)
   Genes: A3UG_12870 or A3UG_12875

19. 5-O-(1-Carboxyvinyl)-3-phosphoshikimate phosphate-lyase (chorismate-forming), EC 4.2.3.5
   chorismate(2-) + phosphate <=> 5-O-(1-carboxylatovinyl)-3-phosphonatoshikimate  (intracellular)
   Genes: A3UG_16275

20. Phosphoenolpyruvate:3-phosphoshikimate 5-O-(1-carboxyvinyl)-transferase, EC 2.5.1.19
   3-phosphoshikimate + phosphoenolpyruvate <=> 5-O-(1-carboxylatovinyl)-3-phosphonatoshikimate + phosphate  (intracellular)
   Genes: A3UG_07550

21. Chorismate pyruvate-lyase (amino-accepting), EC 4.1.3.27
   H(+) + anthranilate + pyruvate + L-glutamate <=> chorismate(2-) + L-glutamine zwitterion  (intracellular)
   Genes: A3UG_12870 or A3UG_12875

22. Chorismate pyruvatemutase, EC 5.4.99.5
   chorismate(2-) <=> prephenate  (intracellular)
   Genes: A3UG_14840 or A3UG_17210 or A3UG_17220

23. L-arogenate:2-oxoglutarate aminotransferase, EC 2.6.1.57, 2.6.1.78
   oxaloacetate + L-arogenate(1-) <=> L-aspartate(1-) + prephenate  (intracellular)
   Genes: A3UG_01535

24. L-arogenate:2-oxoglutarate aminotransferase, EC 2.6.1.79
   2-oxoglutarate + L-arogenate(1-) <=> prephenate + L-glutamate  (intracellular)
   Genes: A3UG_01535

25. L-Phenylalanine:2-oxoglutarate aminotransferase, EC 2.6.1.1, 2.6.1.24, 2.6.1.42, 2.6.1.5, 2.6.1.57, 2.6.1.58, 2.6.1.60, 2.6.1.7, 2.6.1.9
   2-oxoglutarate + L-phenylalanine <=> keto-phenylpyruvate + L-glutamate  (intracellular)
   Genes: A3UG_01535 or A3UG_15035

26. L-Phenylalanine:oxygen oxidoreductase (deaminating), EC 1.4.3.2
   H2O + dioxygen + L-phenylalanine <=> NH4(+) + keto-phenylpyruvate + hydrogen peroxide  (intracellular)
   Genes: A3UG_01535 or A3UG_15035

27. L-Tyrosine:oxygen oxidoreductase (deaminating), EC 1.4.3.2
   H(+) + H2O + dioxygen + L-tyrosine zwitterion <=> H(+) + NH4(+) + 3-(4-hydroxyphenyl)pyruvate + hydrogen peroxide  (intracellular)
   Genes: A3UG_01535 or A3UG_15035

28. L-tyrosine:pyruvate aminotransferase, EC 2.6.1.58
   pyruvate + L-tyrosine zwitterion <=> 3-(4-hydroxyphenyl)pyruvate + L-alanine zwitterion  (intracellular)
   Genes: A3UG_01535 or A3UG_15035

29. L-phenylalanine:pyruvate aminotransferase, EC 2.6.1.58
   pyruvate + L-phenylalanine <=> keto-phenylpyruvate + L-alanine zwitterion  (intracellular)
   Genes: A3UG_01535 or A3UG_15035

30. L-serine hydro-lyase (adding indole; L-tryptophan-forming), EC 4.2.1.122, 4.2.1.20
   H2O + L-tryptophan zwitterion <=> indole + L-serine  (intracellular)
   Genes: A3UG_12885 or A3UG_12890

31. N-(5-Phospho-D-ribosyl)anthranilate:pyrophosphate phosphoribosyl-transferase, EC 2.4.2.18
   anthranilate + 5-phosphoribosyl diphosphate <=> diphosphate(3-) + N-(5-phosphonato-beta-D-ribosyl)anthranilate  (intracellular)
   Genes: A3UG_12875

32. N-(5-Phospho-beta-D-ribosyl)anthranilate ketol-isomerase, EC 5.3.1.24
   N-(5-phosphonato-beta-D-ribosyl)anthranilate <=> 1-(2-carboxylatophenylamino)-1-deoxy-D-ribulose 5-phosphate(3-)  (intracellular)
   Genes: A3UG_12880

Genes: A3UG_12885, A3UG_12890, A3UG_15035, A3UG_01535, A3UG_06610, A3UG_09285, A3UG_17225, A3UG_16275, A3UG_12880, A3UG_12875, A3UG_12870, A3UG_14840, A3UG_17210, A3UG_17220, A3UG_07550, A3UG_04850, A3UG_21125, A3UG_20675, A3UG_10890, A3UG_20575, A3UG_21120

Subsystem: Phenylalanine, tyrosine and tryptophan biosynthesis